Starch and sucrose metabolism in Mus musculus
Subsystem of Post-synaptic neuron GSMM (SchroederLabWSU/ecMMU1868-TPS), a genome-scale metabolic model of Mus musculus. It holds 187 reactions and 28 genes.

1. Alpha-amylase, extracellular (strch1 -> strch2) (AMY1e_EXP_1)
   8 H2O [extracellular] + 0.0754322 prot_P10852 [cytoplasm] + Starch, Structure 1 (1,6-{7[1,4-Glc], 4[1,4-Glc]}) [extracellular] => 8 D-Glucose [extracellular] + Starch, Structure 2 (1,6-{2[1,4-Glc], [1,4-Glc]}) [extracellular]
   Genes: Slc3a2

2. Alpha-Amylase (reversible) (RE0915E_REV_EXP_1)
   D-Glucose [extracellular] + Maltotriose [extracellular] + 19.6564 prot_P00688 [cytoplasm] => H2O [extracellular] + Maltotetraose [extracellular]
   Genes: Amy2a5

3. Alpha-Amylase (RE0915E_EXP_1)
   H2O [extracellular] + Maltotetraose [extracellular] + 0.136083 prot_P00688 [cytoplasm] => D-Glucose [extracellular] + Maltotriose [extracellular]
   Genes: Amy2a5

4. Alpha-Amylase (reversible) (RE0915E_REV_EXP_2)
   D-Glucose + Maltotriose => H2O + Maltotetraose  (extracellular)
   Genes: Amy2a2

5. Alpha-Amylase (RE0915E_EXP_2)
   H2O + Maltotetraose => D-Glucose + Maltotriose  (extracellular)
   Genes: Amy2a2

6. Alpha-Amylase (reversible) (RE0915E_REV_EXP_3)
   D-Glucose + Maltotriose => H2O + Maltotetraose  (extracellular)
   Genes: Amy2a4

7. Alpha-Amylase (RE0915E_EXP_3)
   H2O + Maltotetraose => D-Glucose + Maltotriose  (extracellular)
   Genes: Amy2a4

8. Alpha-Amylase (reversible) (RE0915E_REV_EXP_4)
   D-Glucose + Maltotriose => H2O + Maltotetraose  (extracellular)
   Genes: Amy2a3

9. Alpha-Amylase (RE0915E_EXP_4)
   H2O + Maltotetraose => D-Glucose + Maltotriose  (extracellular)
   Genes: Amy2a3

10. Alpha-Amylase (reversible) (RE0915E_REV_EXP_5)
   D-Glucose [extracellular] + Maltotriose [extracellular] + 311.148 prot_A0A077S9Z4 [cytoplasm] => H2O [extracellular] + Maltotetraose [extracellular]
   Genes: Lyzl1

11. Alpha-Amylase (RE0915E_EXP_5)
   H2O [extracellular] + Maltotetraose [extracellular] + 311.148 prot_A0A077S9Z4 [cytoplasm] => D-Glucose [extracellular] + Maltotriose [extracellular]
   Genes: Lyzl1

12. Alpha-Amylase (reversible) (RE0915E_REV_EXP_6)
   D-Glucose [extracellular] + Maltotriose [extracellular] + 19.7682 prot_P00687 [cytoplasm] => H2O [extracellular] + Maltotetraose [extracellular]
   Genes: Amy1

13. Alpha-Amylase (RE0915E_EXP_6)
   H2O [extracellular] + Maltotetraose [extracellular] + 0.136857 prot_P00687 [cytoplasm] => D-Glucose [extracellular] + Maltotriose [extracellular]
   Genes: Amy1

14. Alpha-Amylase (reversible) (RE0926E_REV_EXP_1), EC 3.2.1.20, 3.2.1.74
   D-Glucose + Maltotetraose => H2O + Maltopentaose  (extracellular)
   Genes: Amy2a4

15. Alpha-Amylase (RE0926E_EXP_1), EC 3.2.1.20, 3.2.1.74
   H2O + Maltopentaose => D-Glucose + Maltotetraose  (extracellular)
   Genes: Amy2a4

16. Alpha-Amylase (reversible) (RE0926E_REV_EXP_2), EC 3.2.1.20, 3.2.1.74
   D-Glucose + Maltotetraose => H2O + Maltopentaose  (extracellular)
   Genes: Amy2a3

17. Alpha-Amylase (RE0926E_EXP_2), EC 3.2.1.20, 3.2.1.74
   H2O + Maltopentaose => D-Glucose + Maltotetraose  (extracellular)
   Genes: Amy2a3

18. Alpha-Amylase (reversible) (RE0926E_REV_EXP_3), EC 3.2.1.20, 3.2.1.74
   D-Glucose + Maltotetraose => H2O + Maltopentaose  (extracellular)
   Genes: Amy2a2

19. Alpha-Amylase (RE0926E_EXP_3), EC 3.2.1.20, 3.2.1.74
   H2O + Maltopentaose => D-Glucose + Maltotetraose  (extracellular)
   Genes: Amy2a2

20. Alpha-Amylase (reversible) (RE0926E_REV_EXP_4), EC 3.2.1.20, 3.2.1.74
   D-Glucose [extracellular] + Maltotetraose [extracellular] + 0.136083 prot_P00688 [cytoplasm] => H2O [extracellular] + Maltopentaose [extracellular]
   Genes: Amy2a5

21. Alpha-Amylase (RE0926E_EXP_4), EC 3.2.1.20, 3.2.1.74
   H2O [extracellular] + Maltopentaose [extracellular] + 0.0211163 prot_P00688 [cytoplasm] => D-Glucose [extracellular] + Maltotetraose [extracellular]
   Genes: Amy2a5

22. Alpha-Amylase (reversible) (RE0926E_REV_EXP_5), EC 3.2.1.20, 3.2.1.74
   D-Glucose [extracellular] + Maltotetraose [extracellular] + 0.136857 prot_P00687 [cytoplasm] => H2O [extracellular] + Maltopentaose [extracellular]
   Genes: Amy1

23. Alpha-Amylase (RE0926E_EXP_5), EC 3.2.1.20, 3.2.1.74
   H2O [extracellular] + Maltopentaose [extracellular] + 0.0212364 prot_P00687 [cytoplasm] => D-Glucose [extracellular] + Maltotetraose [extracellular]
   Genes: Amy1

24. Alpha-Amylase (reversible) (RE0926E_REV_EXP_6), EC 3.2.1.20, 3.2.1.74
   D-Glucose [extracellular] + Maltotetraose [extracellular] + 311.148 prot_A0A077S9Z4 [cytoplasm] => H2O [extracellular] + Maltopentaose [extracellular]
   Genes: Lyzl1

25. Alpha-Amylase (RE0926E_EXP_6), EC 3.2.1.20, 3.2.1.74
   H2O [extracellular] + Maltopentaose [extracellular] + 311.148 prot_A0A077S9Z4 [cytoplasm] => D-Glucose [extracellular] + Maltotetraose [extracellular]
   Genes: Lyzl1

26. Alpha-Amylase (reversible) (RE0935E_REV_EXP_1), EC 3.2.1.20
   D-Glucose + Maltopentaose => H2O + Maltohexaose  (extracellular)
   Genes: Amy2a4

27. Alpha-Amylase (RE0935E_EXP_1), EC 3.2.1.20
   H2O + Maltohexaose => D-Glucose + Maltopentaose  (extracellular)
   Genes: Amy2a4

28. Alpha-Amylase (reversible) (RE0935E_REV_EXP_2), EC 3.2.1.20
   D-Glucose + Maltopentaose => H2O + Maltohexaose  (extracellular)
   Genes: Amy2a3

29. Alpha-Amylase (RE0935E_EXP_2), EC 3.2.1.20
   H2O + Maltohexaose => D-Glucose + Maltopentaose  (extracellular)
   Genes: Amy2a3

30. Alpha-Amylase (reversible) (RE0935E_REV_EXP_3), EC 3.2.1.20
   D-Glucose + Maltopentaose => H2O + Maltohexaose  (extracellular)
   Genes: Amy2a2

31. Alpha-Amylase (RE0935E_EXP_3), EC 3.2.1.20
   H2O + Maltohexaose => D-Glucose + Maltopentaose  (extracellular)
   Genes: Amy2a2

32. Alpha-Amylase (reversible) (RE0935E_REV_EXP_4), EC 3.2.1.20
   D-Glucose [extracellular] + Maltopentaose [extracellular] + 0.0211163 prot_P00688 [cytoplasm] => H2O [extracellular] + Maltohexaose [extracellular]
   Genes: Amy2a5

33. Alpha-Amylase (RE0935E_EXP_4), EC 3.2.1.20
   H2O [extracellular] + Maltohexaose [extracellular] + 0.0274511 prot_P00688 [cytoplasm] => D-Glucose [extracellular] + Maltopentaose [extracellular]
   Genes: Amy2a5

34. Alpha-Amylase (reversible) (RE0935E_REV_EXP_5), EC 3.2.1.20
   D-Glucose [extracellular] + Maltopentaose [extracellular] + 0.0212364 prot_P00687 [cytoplasm] => H2O [extracellular] + Maltohexaose [extracellular]
   Genes: Amy1

35. Alpha-Amylase (RE0935E_EXP_5), EC 3.2.1.20
   H2O [extracellular] + Maltohexaose [extracellular] + 0.0276073 prot_P00687 [cytoplasm] => D-Glucose [extracellular] + Maltopentaose [extracellular]
   Genes: Amy1

36. Alpha-Amylase (reversible) (RE0935E_REV_EXP_6), EC 3.2.1.20
   D-Glucose [extracellular] + Maltopentaose [extracellular] + 311.148 prot_A0A077S9Z4 [cytoplasm] => H2O [extracellular] + Maltohexaose [extracellular]
   Genes: Lyzl1

37. Alpha-Amylase (RE0935E_EXP_6), EC 3.2.1.20
   H2O [extracellular] + Maltohexaose [extracellular] + 311.148 prot_A0A077S9Z4 [cytoplasm] => D-Glucose [extracellular] + Maltopentaose [extracellular]
   Genes: Lyzl1

38. Alpha-Amylase (reversible) (RE0944E_REV_EXP_1), EC 3.2.1.20
   D-Glucose + Maltohexaose => H2O + Maltoheptaose  (extracellular)
   Genes: Amy2a4

39. Alpha-Amylase (RE0944E_EXP_1), EC 3.2.1.20
   H2O + Maltoheptaose => D-Glucose + Maltohexaose  (extracellular)
   Genes: Amy2a4

40. Alpha-Amylase (reversible) (RE0944E_REV_EXP_2), EC 3.2.1.20
   D-Glucose + Maltohexaose => H2O + Maltoheptaose  (extracellular)
   Genes: Amy2a3

41. Alpha-Amylase (RE0944E_EXP_2), EC 3.2.1.20
   H2O + Maltoheptaose => D-Glucose + Maltohexaose  (extracellular)
   Genes: Amy2a3

42. Alpha-Amylase (reversible) (RE0944E_REV_EXP_3), EC 3.2.1.20
   D-Glucose + Maltohexaose => H2O + Maltoheptaose  (extracellular)
   Genes: Amy2a2

43. Alpha-Amylase (RE0944E_EXP_3), EC 3.2.1.20
   H2O + Maltoheptaose => D-Glucose + Maltohexaose  (extracellular)
   Genes: Amy2a2

44. Alpha-Amylase (reversible) (RE0944E_REV_EXP_4), EC 3.2.1.20
   D-Glucose [extracellular] + Maltohexaose [extracellular] + 0.0274511 prot_P00688 [cytoplasm] => H2O [extracellular] + Maltoheptaose [extracellular]
   Genes: Amy2a5

45. Alpha-Amylase (RE0944E_EXP_4), EC 3.2.1.20
   H2O [extracellular] + Maltoheptaose [extracellular] + 0.0234487 prot_P00688 [cytoplasm] => D-Glucose [extracellular] + Maltohexaose [extracellular]
   Genes: Amy2a5

46. Alpha-Amylase (reversible) (RE0944E_REV_EXP_5), EC 3.2.1.20
   D-Glucose [extracellular] + Maltohexaose [extracellular] + 0.0276073 prot_P00687 [cytoplasm] => H2O [extracellular] + Maltoheptaose [extracellular]
   Genes: Amy1

47. Alpha-Amylase (RE0944E_EXP_5), EC 3.2.1.20
   H2O [extracellular] + Maltoheptaose [extracellular] + 0.0235821 prot_P00687 [cytoplasm] => D-Glucose [extracellular] + Maltohexaose [extracellular]
   Genes: Amy1

48. Alpha-Amylase (reversible) (RE0944E_REV_EXP_6), EC 3.2.1.20
   D-Glucose [extracellular] + Maltohexaose [extracellular] + 311.148 prot_A0A077S9Z4 [cytoplasm] => H2O [extracellular] + Maltoheptaose [extracellular]
   Genes: Lyzl1

49. Alpha-Amylase (RE0944E_EXP_6), EC 3.2.1.20
   H2O [extracellular] + Maltoheptaose [extracellular] + 311.148 prot_A0A077S9Z4 [cytoplasm] => D-Glucose [extracellular] + Maltohexaose [extracellular]
   Genes: Lyzl1

50. Alpha-Amylase (reversible) (RE0958E_REV_EXP_1)
   Maltononaose + D-Glucose => Maltodecaose + H2O  (extracellular)
   Genes: Amy2a4

51. Alpha-Amylase (RE0958E_EXP_1)
   Maltodecaose + H2O => Maltononaose + D-Glucose  (extracellular)
   Genes: Amy2a4

52. Alpha-Amylase (HMR_8571_EXP_1)
   Maltononaose [extracellular] + 2 H2O [extracellular] + 311.148 prot_A0A077S9Z4 [cytoplasm] => Maltoheptaose [extracellular] + 2 D-Glucose [extracellular]
   Genes: Lyzl1

53. Alpha-Amylase (HMR_8573_EXP_1)
   Maltoheptaose [extracellular] + H2O [extracellular] + 311.148 prot_A0A077S9Z4 [cytoplasm] => Maltohexaose [extracellular] + D-Glucose [extracellular]
   Genes: Lyzl1

54. Alpha-Amylase (HMR_8575_EXP_1)
   Maltohexaose [extracellular] + H2O [extracellular] + 311.148 prot_A0A077S9Z4 [cytoplasm] => Maltopentaose [extracellular] + D-Glucose [extracellular]
   Genes: Lyzl1

55. Alpha-Amylase (HMR_8577_EXP_1)
   Maltopentaose [extracellular] + H2O [extracellular] + 311.148 prot_A0A077S9Z4 [cytoplasm] => Maltotetraose [extracellular] + D-Glucose [extracellular]
   Genes: Lyzl1

56. Alpha-Amylase (HMR_8579_EXP_1)
   Maltotetraose [extracellular] + H2O [extracellular] + 311.148 prot_A0A077S9Z4 [cytoplasm] => D-Glucose [extracellular] + Maltotriose [extracellular]
   Genes: Lyzl1

57. Alpha-Amylase (reversible) (RE0958E_REV_EXP_2)
   Maltononaose + D-Glucose => Maltodecaose + H2O  (extracellular)
   Genes: Amy2a3

58. Alpha-Amylase (RE0958E_EXP_2)
   Maltodecaose + H2O => Maltononaose + D-Glucose  (extracellular)
   Genes: Amy2a3

59. Alpha-Amylase (HMR_8571_EXP_2)
   Maltononaose + 2 H2O => Maltoheptaose + 2 D-Glucose  (extracellular)
   Genes: Amy2a4

60. Alpha-Amylase (HMR_8573_EXP_2)
   Maltoheptaose + H2O => Maltohexaose + D-Glucose  (extracellular)
   Genes: Amy2a4

61. Alpha-Amylase (HMR_8575_EXP_2)
   Maltohexaose + H2O => Maltopentaose + D-Glucose  (extracellular)
   Genes: Amy2a4

62. Alpha-Amylase (HMR_8577_EXP_2)
   Maltopentaose + H2O => Maltotetraose + D-Glucose  (extracellular)
   Genes: Amy2a4

63. Alpha-Amylase (HMR_8579_EXP_2)
   Maltotetraose + H2O => D-Glucose + Maltotriose  (extracellular)
   Genes: Amy2a4

64. Alpha-Amylase (reversible) (RE0958E_REV_EXP_3)
   Maltononaose + D-Glucose => Maltodecaose + H2O  (extracellular)
   Genes: Amy2a2

65. Alpha-Amylase (RE0958E_EXP_3)
   Maltodecaose + H2O => Maltononaose + D-Glucose  (extracellular)
   Genes: Amy2a2

66. Alpha-Amylase (HMR_8571_EXP_3)
   Maltononaose + 2 H2O => Maltoheptaose + 2 D-Glucose  (extracellular)
   Genes: Amy2a3

67. Alpha-Amylase (HMR_8573_EXP_3)
   Maltoheptaose + H2O => Maltohexaose + D-Glucose  (extracellular)
   Genes: Amy2a3

68. Alpha-Amylase (HMR_8575_EXP_3)
   Maltohexaose + H2O => Maltopentaose + D-Glucose  (extracellular)
   Genes: Amy2a3

69. Alpha-Amylase (HMR_8577_EXP_3)
   Maltopentaose + H2O => Maltotetraose + D-Glucose  (extracellular)
   Genes: Amy2a3

70. Alpha-Amylase (HMR_8579_EXP_3)
   Maltotetraose + H2O => D-Glucose + Maltotriose  (extracellular)
   Genes: Amy2a3

71. Alpha-Amylase (reversible) (RE0958E_REV_EXP_4)
   Maltononaose [extracellular] + D-Glucose [extracellular] + 0.0741146 prot_P00688 [cytoplasm] => Maltodecaose [extracellular] + H2O [extracellular]
   Genes: Amy2a5

72. Alpha-Amylase (RE0958E_EXP_4)
   Maltodecaose [extracellular] + H2O [extracellular] + 0.0741146 prot_P00688 [cytoplasm] => Maltononaose [extracellular] + D-Glucose [extracellular]
   Genes: Amy2a5

73. Alpha-Amylase (HMR_8571_EXP_4)
   Maltononaose + 2 H2O => Maltoheptaose + 2 D-Glucose  (extracellular)
   Genes: Amy2a2

74. Alpha-Amylase (HMR_8573_EXP_4)
   Maltoheptaose + H2O => Maltohexaose + D-Glucose  (extracellular)
   Genes: Amy2a2

75. Alpha-Amylase (HMR_8575_EXP_4)
   Maltohexaose + H2O => Maltopentaose + D-Glucose  (extracellular)
   Genes: Amy2a2

76. Alpha-Amylase (HMR_8577_EXP_4)
   Maltopentaose + H2O => Maltotetraose + D-Glucose  (extracellular)
   Genes: Amy2a2

77. Alpha-Amylase (HMR_8579_EXP_4)
   Maltotetraose + H2O => D-Glucose + Maltotriose  (extracellular)
   Genes: Amy2a2

78. Alpha-Amylase (reversible) (RE0958E_REV_EXP_5)
   Maltononaose [extracellular] + D-Glucose [extracellular] + 0.0745362 prot_P00687 [cytoplasm] => Maltodecaose [extracellular] + H2O [extracellular]
   Genes: Amy1

79. Alpha-Amylase (RE0958E_EXP_5)
   Maltodecaose [extracellular] + H2O [extracellular] + 0.0745362 prot_P00687 [cytoplasm] => Maltononaose [extracellular] + D-Glucose [extracellular]
   Genes: Amy1

80. Alpha-Amylase (HMR_8571_EXP_5)
   Maltononaose [extracellular] + 2 H2O [extracellular] + 0.0741146 prot_P00688 [cytoplasm] => Maltoheptaose [extracellular] + 2 D-Glucose [extracellular]
   Genes: Amy2a5

81. Alpha-Amylase (HMR_8573_EXP_5)
   Maltoheptaose [extracellular] + H2O [extracellular] + 0.0234487 prot_P00688 [cytoplasm] => Maltohexaose [extracellular] + D-Glucose [extracellular]
   Genes: Amy2a5

82. Alpha-Amylase (HMR_8575_EXP_5)
   Maltohexaose [extracellular] + H2O [extracellular] + 0.0274511 prot_P00688 [cytoplasm] => Maltopentaose [extracellular] + D-Glucose [extracellular]
   Genes: Amy2a5

83. Alpha-Amylase (HMR_8577_EXP_5)
   Maltopentaose [extracellular] + H2O [extracellular] + 0.0211163 prot_P00688 [cytoplasm] => Maltotetraose [extracellular] + D-Glucose [extracellular]
   Genes: Amy2a5

84. Alpha-Amylase (HMR_8579_EXP_5)
   Maltotetraose [extracellular] + H2O [extracellular] + 0.136083 prot_P00688 [cytoplasm] => D-Glucose [extracellular] + Maltotriose [extracellular]
   Genes: Amy2a5

85. Alpha-Amylase (reversible) (RE0958E_REV_EXP_6)
   Maltononaose [extracellular] + D-Glucose [extracellular] + 311.148 prot_A0A077S9Z4 [cytoplasm] => Maltodecaose [extracellular] + H2O [extracellular]
   Genes: Lyzl1

86. Alpha-Amylase (RE0958E_EXP_6)
   Maltodecaose [extracellular] + H2O [extracellular] + 311.148 prot_A0A077S9Z4 [cytoplasm] => Maltononaose [extracellular] + D-Glucose [extracellular]
   Genes: Lyzl1

87. Alpha-Amylase (HMR_8571_EXP_6)
   Maltononaose [extracellular] + 2 H2O [extracellular] + 0.0745362 prot_P00687 [cytoplasm] => Maltoheptaose [extracellular] + 2 D-Glucose [extracellular]
   Genes: Amy1

88. Alpha-Amylase (HMR_8573_EXP_6)
   Maltoheptaose [extracellular] + H2O [extracellular] + 0.0235821 prot_P00687 [cytoplasm] => Maltohexaose [extracellular] + D-Glucose [extracellular]
   Genes: Amy1

89. Alpha-Amylase (HMR_8575_EXP_6)
   Maltohexaose [extracellular] + H2O [extracellular] + 0.0276073 prot_P00687 [cytoplasm] => Maltopentaose [extracellular] + D-Glucose [extracellular]
   Genes: Amy1

90. Alpha-Amylase (HMR_8577_EXP_6)
   Maltopentaose [extracellular] + H2O [extracellular] + 0.0212364 prot_P00687 [cytoplasm] => Maltotetraose [extracellular] + D-Glucose [extracellular]
   Genes: Amy1

91. Alpha-Amylase (HMR_8579_EXP_6)
   Maltotetraose [extracellular] + H2O [extracellular] + 0.136857 prot_P00687 [cytoplasm] => D-Glucose [extracellular] + Maltotriose [extracellular]
   Genes: Amy1

92. Maltodextrin glucosidase (maltotriose), extracellular (MLTG1e), EC 3.2.1.20
   H2O [extracellular] + Maltotriose [extracellular] + 0.0267746 prot_Q6XK23 [cytoplasm] => D-Glucose [extracellular] + Maltose [extracellular]
   Genes: Mgam

93. Alpha-glucosidase, extracellular (MALTe), EC 3.2.1.20
   H2O [extracellular] + Maltose [extracellular] + 0.0661279 prot_Q6XK23 [cytoplasm] => 2 D-Glucose [extracellular]
   Genes: Mgam

94. Oligo-1,6-glucosidase (strch2 ->strch3), extracellular (O16G2e)
   H2O [extracellular] + 1.63588 prot_P31240 [cytoplasm] + Starch, Structure 2 (1,6-{2[1,4-Glc], [1,4-Glc]}) [extracellular] => D-Glucose [extracellular] + Maltose [extracellular]
   Genes: Sis

95. Alpha-amylase, extracellular (strch1 -> strch2) (AMY1e_EXP_2)
   8 H2O [extracellular] + 0.0741146 prot_P00688 [cytoplasm] + Starch, Structure 1 (1,6-{7[1,4-Glc], 4[1,4-Glc]}) [extracellular] => 8 D-Glucose [extracellular] + Starch, Structure 2 (1,6-{2[1,4-Glc], [1,4-Glc]}) [extracellular]
   Genes: Amy2a5

96. Alpha-amylase, extracellular (strch1 -> strch2) (AMY1e_EXP_3)
   8 H2O + Starch, Structure 1 (1,6-{7[1,4-Glc], 4[1,4-Glc]}) => 8 D-Glucose + Starch, Structure 2 (1,6-{2[1,4-Glc], [1,4-Glc]})  (extracellular)
   Genes: Amy2a2

97. Alpha-amylase, extracellular (strch1 -> strch2) (AMY1e_EXP_4)
   8 H2O + Starch, Structure 1 (1,6-{7[1,4-Glc], 4[1,4-Glc]}) => 8 D-Glucose + Starch, Structure 2 (1,6-{2[1,4-Glc], [1,4-Glc]})  (extracellular)
   Genes: Amy2a4

98. Alpha-amylase, extracellular (strch1 -> strch2) (AMY1e_EXP_5)
   8 H2O + Starch, Structure 1 (1,6-{7[1,4-Glc], 4[1,4-Glc]}) => 8 D-Glucose + Starch, Structure 2 (1,6-{2[1,4-Glc], [1,4-Glc]})  (extracellular)
   Genes: Amy2a3

99. Alpha-amylase, extracellular (strch1 -> strch2) (AMY1e_EXP_6)
   8 H2O [extracellular] + 0.0745362 prot_P00687 [cytoplasm] + Starch, Structure 1 (1,6-{7[1,4-Glc], 4[1,4-Glc]}) [extracellular] => 8 D-Glucose [extracellular] + Starch, Structure 2 (1,6-{2[1,4-Glc], [1,4-Glc]}) [extracellular]
   Genes: Amy1

100. Alpha-amylase, extracellular (strch1 -> strch2) (AMY1e_EXP_7)
   8 H2O [extracellular] + 0.00378862 prot_F7AUJ6 [cytoplasm] + 0.10134 prot_O55093 [cytoplasm] + Starch, Structure 1 (1,6-{7[1,4-Glc], 4[1,4-Glc]}) [extracellular] => 8 D-Glucose [extracellular] + Starch, Structure 2 (1,6-{2[1,4-Glc], [1,4-Glc]}) [extracellular]
   Genes: Slc3a1 and Slc7a9

101. Alpha-amylase, extracellular (glygn2 -> glygn4) (AMY2e_EXP_1)
   Glycogen, Structure 2 (Glycogenin-1,6-{7[1,4-Glc], 4[1,4-Glc]}) [extracellular] + 8 H2O [extracellular] + 0.0754322 prot_P10852 [cytoplasm] => 8 D-Glucose [extracellular] + Glycogen, Structure 4 (Glycogenin-1,6-{2[1,4-Glc], [1,4-Glc]}) [extracellular]
   Genes: Slc3a2

102. Oligo-1,6-glucosidase (glygn4 -> glygn5), extracellular (O16G1e)
   Glycogen, Structure 4 (Glycogenin-1,6-{2[1,4-Glc], [1,4-Glc]}) [extracellular] + H2O [extracellular] + 1.63588 prot_P31240 [cytoplasm] => D-Glucose [extracellular] + Glycogen, Structure 5 (Glycogenin-2[1,4-Glc]) [extracellular]
   Genes: Sis

103. Glucoamylase, extracellular (glygn5 -> malt) (GAMYe)
   Glycogen, Structure 5 (Glycogenin-2[1,4-Glc]) [extracellular] + H2O [extracellular] + 0.0116604 prot_Q6XK23 [cytoplasm] => Tyr-194 Of Apo-Glycogenin Protein (Primer For Glycogen Synthesis) [extracellular] + Maltose [extracellular]
   Genes: Mgam

104. Alpha-amylase, extracellular (glygn2 -> glygn4) (AMY2e_EXP_2)
   Glycogen, Structure 2 (Glycogenin-1,6-{7[1,4-Glc], 4[1,4-Glc]}) [extracellular] + 8 H2O [extracellular] + 0.0741146 prot_P00688 [cytoplasm] => 8 D-Glucose [extracellular] + Glycogen, Structure 4 (Glycogenin-1,6-{2[1,4-Glc], [1,4-Glc]}) [extracellular]
   Genes: Amy2a5

105. Alpha-amylase, extracellular (glygn2 -> glygn4) (AMY2e_EXP_3)
   Glycogen, Structure 2 (Glycogenin-1,6-{7[1,4-Glc], 4[1,4-Glc]}) + 8 H2O => 8 D-Glucose + Glycogen, Structure 4 (Glycogenin-1,6-{2[1,4-Glc], [1,4-Glc]})  (extracellular)
   Genes: Amy2a2

106. Alpha-amylase, extracellular (glygn2 -> glygn4) (AMY2e_EXP_4)
   Glycogen, Structure 2 (Glycogenin-1,6-{7[1,4-Glc], 4[1,4-Glc]}) + 8 H2O => 8 D-Glucose + Glycogen, Structure 4 (Glycogenin-1,6-{2[1,4-Glc], [1,4-Glc]})  (extracellular)
   Genes: Amy2a4

107. Alpha-amylase, extracellular (glygn2 -> glygn4) (AMY2e_EXP_5)
   Glycogen, Structure 2 (Glycogenin-1,6-{7[1,4-Glc], 4[1,4-Glc]}) + 8 H2O => 8 D-Glucose + Glycogen, Structure 4 (Glycogenin-1,6-{2[1,4-Glc], [1,4-Glc]})  (extracellular)
   Genes: Amy2a3

108. Alpha-amylase, extracellular (glygn2 -> glygn4) (AMY2e_EXP_6)
   Glycogen, Structure 2 (Glycogenin-1,6-{7[1,4-Glc], 4[1,4-Glc]}) [extracellular] + 8 H2O [extracellular] + 0.0745362 prot_P00687 [cytoplasm] => 8 D-Glucose [extracellular] + Glycogen, Structure 4 (Glycogenin-1,6-{2[1,4-Glc], [1,4-Glc]}) [extracellular]
   Genes: Amy1

109. Alpha-amylase, extracellular (glygn2 -> glygn4) (AMY2e_EXP_7)
   Glycogen, Structure 2 (Glycogenin-1,6-{7[1,4-Glc], 4[1,4-Glc]}) [extracellular] + 8 H2O [extracellular] + 0.00378862 prot_F7AUJ6 [cytoplasm] + 0.10134 prot_O55093 [cytoplasm] => 8 D-Glucose [extracellular] + Glycogen, Structure 4 (Glycogenin-1,6-{2[1,4-Glc], [1,4-Glc]}) [extracellular]
   Genes: Slc3a1 and Slc7a9

110. Maltodextrin glucosidase (maltotriose), lysosome (MLTG1ly), EC 3.2.1.20
   H2O [lysosome] + Maltotriose [lysosome] + 4.09137 prot_A2AFL3 [cytoplasm] => D-Glucose [lysosome] + Maltose [lysosome]
   Genes: Gaa

111. Alpha-glucosidase, lysosomal (MALTly), EC 3.2.1.20
   H2O [lysosome] + Maltose [lysosome] + 3.0311 prot_A2AFL3 [cytoplasm] => 2 D-Glucose [lysosome]
   Genes: Gaa

112. Alpha,alpha-trehalase (TREH_EXP_1), EC 3.2.1.28
   H2O + 0.650245 prot_E9QA85 + Trehalose => 2 D-Glucose  (cytoplasm)
   Genes: Pgghg

113. Alpha,alpha-trehalase (TREH_EXP_2), EC 3.2.1.28
   H2O + 0.00724068 prot_D6RI51 + Trehalose => 2 D-Glucose  (cytoplasm)
   Genes: Treh

114. Alpha,alpha-trehalase (TREHe), EC 3.2.1.28
   H2O [extracellular] + 0.00724068 prot_D6RI51 [cytoplasm] + Trehalose [extracellular] => 2 D-Glucose [extracellular]
   Genes: Treh

115. UDPglucose 6-dehydrogenase (UDPGD), EC 1.1.1.22
   H2O + 2 NAD+ + 0.128206 prot_Q3TI06 + Uridine-5'-Diphosphate-Glucose => 3 H+ + 2 NADH + Uridine-5'-Diphosphate-Glucuronate  (cytoplasm)
   Genes: Ugdh

116. UDP-glucose glucophosphohydrolase (UDPGP_EXP_1), EC 3.6.1.45, 3.6.1.8, 3.6.1.9
   H2O + 2106.31 prot_A0A0R4J1Q7 + Uridine-5'-Diphosphate-Glucose => D-Glucose 1-Phosphate + 2 H+ + Uridine-5'-Monophosphate  (cytoplasm)
   Genes: Enpp1

117. 3-Phospho-D-Glyceroyl-Phosphate:Alpha-D-Glucose-1-Phosphate 6-Phosphotransferase (HMR_8585)
   3-Phospho-D-Glyceroyl Phosphate + D-Glucose 1-Phosphate + 13.8218 prot_Q8CAA7 => 3-Phospho-D-Glycerate + D-Glucose 1,6-Bisphosphate  (cytoplasm)
   Genes: Pgm2l1

118. UDP-glucose glucophosphohydrolase (UDPGP_EXP_2), EC 3.6.1.45, 3.6.1.8, 3.6.1.9
   H2O + 0.0135363 prot_A0A1W2P6R0 + Uridine-5'-Diphosphate-Glucose => D-Glucose 1-Phosphate + 2 H+ + Uridine-5'-Monophosphate  (cytoplasm)
   Genes: Enpp3

119. UDP-glucose glucophosphohydrolase (UDPGP_EXP_3), EC 3.6.1.45, 3.6.1.8, 3.6.1.9
   H2O + 31.253 prot_G3UXY9 + Uridine-5'-Diphosphate-Glucose => D-Glucose 1-Phosphate + 2 H+ + Uridine-5'-Monophosphate  (cytoplasm)
   Genes: Enpp2

120. UDPglucose pyrophosphohydrolase Pyrimidine metabolism / Starch and sucrose metabolism EC:3.6.1.45 (r0093_EXP_1), EC 3.6.1.8, 3.6.1.9
   H2O [extracellular] + 0.0135363 prot_A0A1W2P6R0 [cytoplasm] + Uridine-5'-Diphosphate-Glucose [extracellular] => D-Glucose 1-Phosphate [extracellular] + 2 H+ [extracellular] + Uridine-5'-Monophosphate [extracellular]
   Genes: Enpp3

121. UDPglucose pyrophosphohydrolase Pyrimidine metabolism / Starch and sucrose metabolism EC:3.6.1.45 (r0093_EXP_2), EC 3.6.1.8, 3.6.1.9
   H2O [extracellular] + 2106.31 prot_A0A0R4J1Q7 [cytoplasm] + Uridine-5'-Diphosphate-Glucose [extracellular] => D-Glucose 1-Phosphate [extracellular] + 2 H+ [extracellular] + Uridine-5'-Monophosphate [extracellular]
   Genes: Enpp1

122. Glycogenin self-glucosylation (GGNG_EXP_1)
   Tyr-194 Of Apo-Glycogenin Protein (Primer For Glycogen Synthesis) + 636.4 prot_K3W4S6 + 1227.55 prot_Q8VCB3 + 8 Uridine-5'-Diphosphate-Glucose => Primed Glycogenin (Glycogenin-8[1,4-Glc]) + 8 H+ + 8 Uridine Diphosphate  (cytoplasm)
   Genes: Gyg1 and Gys2

123. Glycogen synthase (ggn -> glygn1) (GLGNS1_EXP_1)
   Primed Glycogenin (Glycogenin-8[1,4-Glc]) + 306.755 prot_A0A1B0GR90 + 636.4 prot_K3W4S6 + 3 Uridine-5'-Diphosphate-Glucose => Glycogen, Structure 1 (Glycogenin-11[1,4-Glc]) + 3 H+ + 3 Uridine Diphosphate  (cytoplasm)
   Genes: Gyg1 and Gys1

124. 1,4-alpha-glucan branching enzyme (glygn1 -> glygn2) (GLBRAN)
   Glycogen, Structure 1 (Glycogenin-11[1,4-Glc]) + 0.0210139 prot_G3UW30 => Glycogen, Structure 2 (Glycogenin-1,6-{7[1,4-Glc], 4[1,4-Glc]})  (cytoplasm)
   Genes: Gbe1

125. Glycogen phosphorylase (glygn2 -> dxtrn) (GLPASE1_EXP_1)
   Glycogen, Structure 2 (Glycogenin-1,6-{7[1,4-Glc], 4[1,4-Glc]}) + 3 Orthophosphate + 0.0860951 prot_Q3TFQ8 => Phosphorylase-Limit Dextrin (Glycogenin-1,6{4[1,4-Glc], 4[1,4-Glc]}) + 3 D-Glucose 1-Phosphate  (cytoplasm)
   Genes: Pygb

126. Glycogen debranching enzyme (GLDBRAN)
   Phosphorylase-Limit Dextrin (Glycogenin-1,6{4[1,4-Glc], 4[1,4-Glc]}) + H2O + 0.405595 prot_E0CX86 => D-Glucose + Glycogen, Structure 3 (Glycogenin-7[1,4-Glc])  (cytoplasm)
   Genes: Agl

127. Glycogen phosphorylase (amyls -> glc-D) (GLPASE2_EXP_1)
   Glycogen, Structure 3 (Glycogenin-7[1,4-Glc]) + 7 H2O + 0.0860951 prot_Q3TFQ8 => Tyr-194 Of Apo-Glycogenin Protein (Primer For Glycogen Synthesis) + 7 D-Glucose  (cytoplasm)
   Genes: Pygb

128. Glycogenin self-glucosylation (GGNG_EXP_2)
   Tyr-194 Of Apo-Glycogenin Protein (Primer For Glycogen Synthesis) + 636.4 prot_K3W4S6 + 1227.55 prot_Q8VCB3 + 8 Uridine-5'-Diphosphate-Glucose => Primed Glycogenin (Glycogenin-8[1,4-Glc]) + 8 H+ + 8 Uridine Diphosphate  (cytoplasm)
   Genes: Gys2 and Gyg1

129. Glycogen synthase (ggn -> glygn1) (GLGNS1_EXP_2)
   Primed Glycogenin (Glycogenin-8[1,4-Glc]) + 636.4 prot_K3W4S6 + 1227.55 prot_Q8VCB3 + 3 Uridine-5'-Diphosphate-Glucose => Glycogen, Structure 1 (Glycogenin-11[1,4-Glc]) + 3 H+ + 3 Uridine Diphosphate  (cytoplasm)
   Genes: Gys2 and Gyg1

130. Glycogen synthase (ggn -> glygn1) (GLGNS1_EXP_3)
   Primed Glycogenin (Glycogenin-8[1,4-Glc]) + 306.755 prot_A0A1B0GR90 + 636.4 prot_K3W4S6 + 3 Uridine-5'-Diphosphate-Glucose => Glycogen, Structure 1 (Glycogenin-11[1,4-Glc]) + 3 H+ + 3 Uridine Diphosphate  (cytoplasm)
   Genes: Gys1 and Gyg1

131. Glycogen synthase (ggn -> glygn1) (GLGNS1_EXP_4)
   Primed Glycogenin (Glycogenin-8[1,4-Glc]) + 636.4 prot_K3W4S6 + 1227.55 prot_Q8VCB3 + 3 Uridine-5'-Diphosphate-Glucose => Glycogen, Structure 1 (Glycogenin-11[1,4-Glc]) + 3 H+ + 3 Uridine Diphosphate  (cytoplasm)
   Genes: Gyg1 and Gys2

132. Glycogenin self-glucosylation (GGNG_EXP_3)
   Tyr-194 Of Apo-Glycogenin Protein (Primer For Glycogen Synthesis) + 306.755 prot_A0A1B0GR90 + 636.4 prot_K3W4S6 + 8 Uridine-5'-Diphosphate-Glucose => Primed Glycogenin (Glycogenin-8[1,4-Glc]) + 8 H+ + 8 Uridine Diphosphate  (cytoplasm)
   Genes: Gys1 and Gyg1

133. Glycogenin self-glucosylation (GGNG_EXP_4)
   Tyr-194 Of Apo-Glycogenin Protein (Primer For Glycogen Synthesis) + 306.755 prot_A0A1B0GR90 + 636.4 prot_K3W4S6 + 8 Uridine-5'-Diphosphate-Glucose => Primed Glycogenin (Glycogenin-8[1,4-Glc]) + 8 H+ + 8 Uridine Diphosphate  (cytoplasm)
   Genes: Gyg1 and Gys1

134. Glycogen phosphorylase (amyls -> glc-D) (GLPASE2_EXP_2)
   Glycogen, Structure 3 (Glycogenin-7[1,4-Glc]) + 7 H2O + 0.0867673 prot_Q3TJQ7 => Tyr-194 Of Apo-Glycogenin Protein (Primer For Glycogen Synthesis) + 7 D-Glucose  (cytoplasm)
   Genes: Pygl

135. Glycogen phosphorylase (amyls -> glc-D) (GLPASE2_EXP_3)
   Glycogen, Structure 3 (Glycogenin-7[1,4-Glc]) + 7 H2O + 0.0779122 prot_E9PUM3 => Tyr-194 Of Apo-Glycogenin Protein (Primer For Glycogen Synthesis) + 7 D-Glucose  (cytoplasm)
   Genes: Pygm

136. Glycogen phosphorylase (glygn2 -> dxtrn) (GLPASE1_EXP_2)
   Glycogen, Structure 2 (Glycogenin-1,6-{7[1,4-Glc], 4[1,4-Glc]}) + 3 Orthophosphate + 0.0779122 prot_E9PUM3 => Phosphorylase-Limit Dextrin (Glycogenin-1,6{4[1,4-Glc], 4[1,4-Glc]}) + 3 D-Glucose 1-Phosphate  (cytoplasm)
   Genes: Pygm

137. Glycogen phosphorylase (glygn2 -> dxtrn) (GLPASE1_EXP_3)
   Glycogen, Structure 2 (Glycogenin-1,6-{7[1,4-Glc], 4[1,4-Glc]}) + 3 Orthophosphate + 0.0867673 prot_Q3TJQ7 => Phosphorylase-Limit Dextrin (Glycogenin-1,6{4[1,4-Glc], 4[1,4-Glc]}) + 3 D-Glucose 1-Phosphate  (cytoplasm)
   Genes: Pygl

138. Alpha-Amylase (HMR_8570_EXP_1)
   Maltononaose + 2 H2O + 311.148 prot_A0A077S9Z4 => Maltoheptaose + 2 D-Fructose  (cytoplasm)
   Genes: Lyzl1

139. Alpha-Amylase (HMR_8572_EXP_1)
   Maltoheptaose + H2O + 311.148 prot_A0A077S9Z4 => Maltohexaose + D-Fructose  (cytoplasm)
   Genes: Lyzl1

140. Alpha-Amylase (HMR_8574_EXP_1)
   Maltohexaose + H2O + 311.148 prot_A0A077S9Z4 => Maltopentaose + D-Fructose  (cytoplasm)
   Genes: Lyzl1

141. Alpha-Amylase (HMR_8576_EXP_1)
   Maltopentaose + H2O + 311.148 prot_A0A077S9Z4 => Maltotetraose + D-Fructose  (cytoplasm)
   Genes: Lyzl1

142. Alpha-Amylase (HMR_8578_EXP_1)
   Maltotetraose + H2O + 311.148 prot_A0A077S9Z4 => D-Fructose + Maltotriose  (cytoplasm)
   Genes: Lyzl1

143. Alpha-Amylase (reversible) (RE0915C_REV)
   D-Fructose + Maltotriose + 0.910841 prot_standard => H2O + Maltotetraose  (cytoplasm)

144. Alpha-Amylase (RE0915C)
   H2O + Maltotetraose + 0.910841 prot_standard => D-Fructose + Maltotriose  (cytoplasm)

145. Alpha-Amylase (reversible) (RE0958C_REV)
   Maltononaose + D-Fructose + 0.910841 prot_standard => Maltodecaose + H2O  (cytoplasm)

146. Alpha-Amylase (RE0958C)
   Maltodecaose + H2O + 0.910841 prot_standard => Maltononaose + D-Fructose  (cytoplasm)

147. Alpha-Amylase (HMR_8570_EXP_2)
   Maltononaose + 2 H2O => Maltoheptaose + 2 D-Fructose  (cytoplasm)
   Genes: Amy2a4

148. Alpha-Amylase (HMR_8572_EXP_2)
   Maltoheptaose + H2O => Maltohexaose + D-Fructose  (cytoplasm)
   Genes: Amy2a4

149. Alpha-Amylase (HMR_8574_EXP_2)
   Maltohexaose + H2O => Maltopentaose + D-Fructose  (cytoplasm)
   Genes: Amy2a4

150. Alpha-Amylase (HMR_8576_EXP_2)
   Maltopentaose + H2O => Maltotetraose + D-Fructose  (cytoplasm)
   Genes: Amy2a4

151. Alpha-Amylase (HMR_8578_EXP_2)
   Maltotetraose + H2O => D-Fructose + Maltotriose  (cytoplasm)
   Genes: Amy2a4

152. Alpha-Amylase (HMR_8580_EXP_1)
   H2O + Maltotriose + 311.148 prot_A0A077S9Z4 => D-Fructose + Maltose  (cytoplasm)
   Genes: Lyzl1

153. Alpha-Amylase (HMR_8582_EXP_1)
   H2O + Maltose + 311.148 prot_A0A077S9Z4 => 2 D-Fructose  (cytoplasm)
   Genes: Lyzl1

154. Alpha-Amylase (HMR_8582_EXP_2)
   H2O + Maltose => 2 D-Fructose  (cytoplasm)
   Genes: Amy2a4

155. Alpha-Amylase (HMR_8582_EXP_3)
   H2O + Maltose => 2 D-Fructose  (cytoplasm)
   Genes: Amy2a3

156. Alpha-Amylase (HMR_8582_EXP_4)
   H2O + Maltose => 2 D-Fructose  (cytoplasm)
   Genes: Amy2a2

157. Alpha-Amylase (HMR_8582_EXP_5)
   H2O + Maltose + 69.2246 prot_P00688 => 2 D-Fructose  (cytoplasm)
   Genes: Amy2a5

158. Alpha-Amylase (HMR_8582_EXP_6)
   H2O + Maltose + 69.6184 prot_P00687 => 2 D-Fructose  (cytoplasm)
   Genes: Amy1

159. Alpha glucosidase (MALT_EXP_1), EC 3.2.1.20
   H2O + Maltose + 0.0661279 prot_Q6XK23 => 2 D-Glucose  (cytoplasm)
   Genes: Mgam

160. Alpha glucosidase (MALT_EXP_2), EC 3.2.1.20
   H2O + Maltose + 3.0311 prot_A2AFL3 => 2 D-Glucose  (cytoplasm)
   Genes: Gaa

161. Alpha glucosidase (MALT_EXP_3), EC 3.2.1.20
   H2O + Maltose + 3.08927 prot_Q762C4 => 2 D-Glucose  (cytoplasm)
   Genes: Ganc

162. Alpha-Amylase (HMR_8580_EXP_2)
   H2O + Maltotriose => D-Fructose + Maltose  (cytoplasm)
   Genes: Amy2a4

163. Alpha-Amylase (HMR_8580_EXP_3)
   H2O + Maltotriose => D-Fructose + Maltose  (cytoplasm)
   Genes: Amy2a3

164. Alpha-Amylase (HMR_8580_EXP_4)
   H2O + Maltotriose => D-Fructose + Maltose  (cytoplasm)
   Genes: Amy2a2

165. Alpha-Amylase (HMR_8580_EXP_5)
   H2O + Maltotriose + 19.6564 prot_P00688 => D-Fructose + Maltose  (cytoplasm)
   Genes: Amy2a5

166. Alpha-Amylase (HMR_8580_EXP_6)
   H2O + Maltotriose + 19.7682 prot_P00687 => D-Fructose + Maltose  (cytoplasm)
   Genes: Amy1

167. Maltodextrin glucosidase (maltotriose) (MLTG1), EC 3.2.1.20
   H2O + Maltotriose + 2.91719 prot_Q762C4 => D-Glucose + Maltose  (cytoplasm)
   Genes: Ganc

168. Alpha-Amylase (HMR_8578_EXP_3)
   Maltotetraose + H2O => D-Fructose + Maltotriose  (cytoplasm)
   Genes: Amy2a3

169. Alpha-Amylase (HMR_8578_EXP_4)
   Maltotetraose + H2O => D-Fructose + Maltotriose  (cytoplasm)
   Genes: Amy2a2

170. Alpha-Amylase (HMR_8578_EXP_5)
   Maltotetraose + H2O + 0.136083 prot_P00688 => D-Fructose + Maltotriose  (cytoplasm)
   Genes: Amy2a5

171. Alpha-Amylase (HMR_8578_EXP_6)
   Maltotetraose + H2O + 0.136857 prot_P00687 => D-Fructose + Maltotriose  (cytoplasm)
   Genes: Amy1

172. Alpha-Amylase (HMR_8576_EXP_3)
   Maltopentaose + H2O => Maltotetraose + D-Fructose  (cytoplasm)
   Genes: Amy2a3

173. Alpha-Amylase (HMR_8576_EXP_4)
   Maltopentaose + H2O => Maltotetraose + D-Fructose  (cytoplasm)
   Genes: Amy2a2

174. Alpha-Amylase (HMR_8576_EXP_5)
   Maltopentaose + H2O + 0.0211163 prot_P00688 => Maltotetraose + D-Fructose  (cytoplasm)
   Genes: Amy2a5

175. Alpha-Amylase (HMR_8576_EXP_6)
   Maltopentaose + H2O + 0.0212364 prot_P00687 => Maltotetraose + D-Fructose  (cytoplasm)
   Genes: Amy1

176. Alpha-Amylase (HMR_8574_EXP_3)
   Maltohexaose + H2O => Maltopentaose + D-Fructose  (cytoplasm)
   Genes: Amy2a3

177. Alpha-Amylase (HMR_8574_EXP_4)
   Maltohexaose + H2O => Maltopentaose + D-Fructose  (cytoplasm)
   Genes: Amy2a2

178. Alpha-Amylase (HMR_8574_EXP_5)
   Maltohexaose + H2O + 0.0274511 prot_P00688 => Maltopentaose + D-Fructose  (cytoplasm)
   Genes: Amy2a5

179. Alpha-Amylase (HMR_8574_EXP_6)
   Maltohexaose + H2O + 0.0276073 prot_P00687 => Maltopentaose + D-Fructose  (cytoplasm)
   Genes: Amy1

180. Alpha-Amylase (HMR_8572_EXP_3)
   Maltoheptaose + H2O => Maltohexaose + D-Fructose  (cytoplasm)
   Genes: Amy2a3

181. Alpha-Amylase (HMR_8572_EXP_4)
   Maltoheptaose + H2O => Maltohexaose + D-Fructose  (cytoplasm)
   Genes: Amy2a2

182. Alpha-Amylase (HMR_8572_EXP_5)
   Maltoheptaose + H2O + 0.0234487 prot_P00688 => Maltohexaose + D-Fructose  (cytoplasm)
   Genes: Amy2a5

183. Alpha-Amylase (HMR_8572_EXP_6)
   Maltoheptaose + H2O + 0.0235821 prot_P00687 => Maltohexaose + D-Fructose  (cytoplasm)
   Genes: Amy1

184. Alpha-Amylase (HMR_8570_EXP_3)
   Maltononaose + 2 H2O => Maltoheptaose + 2 D-Fructose  (cytoplasm)
   Genes: Amy2a3

185. Alpha-Amylase (HMR_8570_EXP_4)
   Maltononaose + 2 H2O => Maltoheptaose + 2 D-Fructose  (cytoplasm)
   Genes: Amy2a2

186. Alpha-Amylase (HMR_8570_EXP_5)
   Maltononaose + 2 H2O + 0.0741146 prot_P00688 => Maltoheptaose + 2 D-Fructose  (cytoplasm)
   Genes: Amy2a5

187. Alpha-Amylase (HMR_8570_EXP_6)
   Maltononaose + 2 H2O + 0.0745362 prot_P00687 => Maltoheptaose + 2 D-Fructose  (cytoplasm)
   Genes: Amy1

Genes: Slc3a2, Amy2a5, Amy2a2, Amy2a4, Amy2a3, Amy1, Slc3a1, Slc7a9, Mgam, Gyg1, Gys2, Gys1, Gbe1, Agl, Pygb, Pygm, Pygl, Lyzl1, Pgm2l1, Gaa, Ganc, Sis, Pgghg, Treh, Ugdh, Enpp1, Enpp3, Enpp2